# One carbon pool by folate - Cupriavidus sp. P-10
KEGG pathway cupp00670
Organism: Cupriavidus sp. P-10 (Prokaryotes > Bacteria > Betaproteobacteria > Cupriavidus)
Projected from a reference pathway through KEGG orthologs, so not all of it need apply to this organism.
Only part of this genome's gene assignments is listed here.
Class: Metabolism > Metabolism of cofactors and vitamins

Reactions
- 5,10-Methylenetetrahydrofolate <=> 5,10-Methenyltetrahydrofolate. 5,10-Methylenetetrahydrofolate + NADP+ <=> 5,10-Methenyltetrahydrofolate + NADPH (R01220, EC 1.5.1.5). Catalysed by methylenetetrahydrofolate dehydrogenase (NADP+) / methenyltetrahydrofolate cyclohydrolase: folD (CTP10_R11880).
- 5,10-Methenyltetrahydrofolate <=> 10-Formyltetrahydrofolate. 5,10-Methenyltetrahydrofolate + H2O <=> 10-Formyltetrahydrofolate + H+ (R01655, EC 3.5.4.9). Catalysed by methylenetetrahydrofolate dehydrogenase (NADP+) / methenyltetrahydrofolate cyclohydrolase: folD.
- Tetrahydrofolate <=> 5,10-Methylenetetrahydrofolate. [Protein]-S8-aminomethyldihydrolipoyllysine + Tetrahydrofolate <=> Dihydrolipoylprotein + 5,10-Methylenetetrahydrofolate + Ammonia (R04125, EC 2.1.2.10). Catalysed by glycine cleavage system T protein (aminomethyltransferase): gcvT (CTP10_R33020), gcvT (CTP10_R72790).
- 5,10-Methylenetetrahydrofolate => 5-Methyltetrahydrofolate. 5-Methyltetrahydrofolate + NAD+ <=> 5,10-Methylenetetrahydrofolate + NADH + H+ (R07168, EC 1.5.1.54). Catalysed by methylenetetrahydrofolate reductase (NADH): metF (CTP10_R01890).
- 5,10-Methenyltetrahydrofolate => Folinic acid. Folinic acid <=> 5,10-Methenyltetrahydrofolate + H2O (R02300, EC 2.1.2.10). Catalysed by glycine cleavage system T protein (aminomethyltransferase): gcvT.
- 10-Formyltetrahydrofolate => Tetrahydrofolate. 10-Formyltetrahydrofolate + H2O <=> Formate + Tetrahydrofolate (R00944, EC 3.5.1.10). Catalysed by formyltetrahydrofolate deformylase: purU (CTP10_R21840), purU (CTP10_R72550).
- 10-Formyltetrahydrofolate <=> Tetrahydrofolate. 10-Formyltetrahydrofolate + 1-(5'-Phosphoribosyl)-5-amino-4-imidazolecarboxamide <=> Tetrahydrofolate + 1-(5'-Phosphoribosyl)-5-formamido-4-imidazolecarboxamide (R04560, EC 2.1.2.3). Catalysed by phosphoribosylaminoimidazolecarboxamide formyltransferase / IMP cyclohydrolase: purH (CTP10_R04510).

Other genes on the map
- gcvP (CTP10_R33040): glycine cleavage system P protein (glycine dehydrogenase) [K00281; EC 1.4.4.2]
- CTP10_R43770: dihydrolipoyl dehydrogenase [K00382; EC 1.8.1.4]
- CTP10_R66140: FAD-dependent oxidoreductase [K00382; EC 1.8.1.4]
- gcvH (CTP10_R33030): glycine cleavage system H protein [K02437]

Modules complete in this genome
- Glycine cleavage system (M00621)
